Pathway: Xylene degradation - Arthrobacter sp. ZXY-2
KEGG pathway arx00622
Organism: Arthrobacter sp. ZXY-2 (Prokaryotes > Bacteria > Actinomycetota > Arthrobacter)
Genes are placed on KEGG's reference pathway by orthology. The organism may not use every step.
Class: Metabolism > Xenobiotics biodegradation and metabolism

Reactions:
- 2-Hydroxy-2,4-pentadienoate => 4-Hydroxy-2-oxopentanoate. 2-Hydroxy-2,4-pentadienoate + H2O <=> 4-Hydroxy-2-oxopentanoate (R02601, EC 4.2.1.80). Catalysed by 2-keto-4-pentenoate hydratase: mhpD (ARZXY2_4005).
- 4-Methylcatechol => 2-Hydroxy-5-methyl-cis,cis-muconic semialdehyde. 4-Methylcatechol + Oxygen <=> 2-Hydroxy-5-methyl-cis,cis-muconic semialdehyde (R05295, EC 1.13.11.2). Catalysed by catechol 2,3-dioxygenase: ARZXY2_1458.
- 2-Hydroxy-5-methyl-cis,cis-muconic semialdehyde => 2-Hydroxy-cis-hex-2,4-dienoate. 2-Hydroxy-5-methyl-cis,cis-muconic semialdehyde + H2O <=> Formate + 2-Hydroxy-cis-hex-2,4-dienoate (R05865, EC 3.7.1.9). Catalysed by 2-hydroxymuconate-semialdehyde hydrolase: ARZXY2_3585.
- 2,3-Dihydroxytoluene => 2-Hydroxy-6-keto-2,4-heptadienoate. 2,3-Dihydroxytoluene + Oxygen <=> 2-Hydroxy-6-keto-2,4-heptadienoate (R04089, EC 1.13.11.2). Catalysed by catechol 2,3-dioxygenase: ARZXY2_1458.
